A KEGG organism pathway
Organism: Mycobacteroides abscessus subsp. massiliense GO 06 (Prokaryotes > Bacteria > Actinomycetota > Mycobacteroides)
Projected from a reference pathway through KEGG orthologs, so not all of it need apply to this organism.

Reaction sequence 1
(1) alpha-D-Galactose => alpha-D-Galactose 1-phosphate. ATP + alpha-D-Galactose <=> ADP + alpha-D-Galactose 1-phosphate (R01092, EC 2.7.1.6). Catalysed by galactokinase: MYCMA_2560.
(2) alpha-D-Galactose 1-phosphate <=> UDP-alpha-D-galactose. UDP-glucose + alpha-D-Galactose 1-phosphate <=> D-Glucose 1-phosphate + UDP-alpha-D-galactose (R00955, EC 2.7.7.12). Catalysed by UDPglucose--hexose-1-phosphate uridylyltransferase: MYCMA_2559.

Reaction sequence 2
(1) UDP-glucose <=> UDP-alpha-D-galactose (R00291, EC 5.1.3.2). Catalysed by UDP-glucose 4-epimerase: MYCMA_0247, MYCMA_2226.
(2) UDP-alpha-D-galactose <=> UDP-alpha-D-galactofuranose (R00505, EC 5.4.99.9). Catalysed by UDP-galactopyranose mutase: MYCMA_0101.

Further reactions
* D-Tagatose 6-phosphate <=> D-Tagatose 1,6-bisphosphate. D-Tagatose 6-phosphate + ATP <=> D-Tagatose 1,6-bisphosphate + ADP (R03236, EC 2.7.1.11). Catalysed by ATP-dependent phosphofructokinase / diphosphate-dependent phosphofructokinase: MYCMA_1838.
* alpha-D-Galactosyl-(1->3)-1D-myo-inositol <=> D-Galactose + myo-Inositol. alpha-D-Galactosyl-(1->3)-1D-myo-inositol + H2O <=> myo-Inositol + D-Galactose (R01194, EC 3.2.1.22). Catalysed by alpha-galactosidase: MYCMA_2389.
* Raffinose => Sucrose. Raffinose + H2O <=> D-Galactose + Sucrose (R01103, EC 3.2.1.22). Catalysed by alpha-galactosidase: MYCMA_2389.
* Sucrose => D-Glucose + D-Fructose. Sucrose + H2O <=> D-Fructose + D-Glucose (R00801, EC 3.2.1.20). Catalysed by alpha-glucosidase: MYCMA_0857.
* Melibiose => D-Galactose + D-Glucose. Melibiose + H2O <=> D-Galactose + D-Glucose (R01101, EC 3.2.1.22). Catalysed by alpha-galactosidase: MYCMA_2389.
* Stachyose => D-Galactose + Raffinose. Stachyose + H2O <=> Raffinose + D-Galactose (R03634, EC 3.2.1.22). Catalysed by alpha-galactosidase: MYCMA_2389.
* D-Gal alpha 1->6D-Gal alpha 1->6D-Glucose => Melibiose + D-Galactose. D-Gal alpha 1->6D-Gal alpha 1->6D-Glucose + H2O <=> D-Galactose + Melibiose (R05549, EC 3.2.1.22). Catalysed by alpha-galactosidase: MYCMA_2389.
* D-Glucose 1-phosphate <=> UDP-glucose. UTP + D-Glucose 1-phosphate <=> Diphosphate + UDP-glucose (R00289, EC 2.7.7.9). Catalysed by UTP--glucose-1-phosphate uridylyltransferase: MYCMA_0581.
* D-Glucose 1-phosphate <=> alpha-D-Glucose 6-phosphate (R00959, EC 5.4.2.2). Catalysed by phosphoglucomutase: MYCMA_1900.
* 3-beta-D-Galactosyl-sn-glycerol <=> Glycerol + D-Galactose. 3-beta-D-Galactosyl-sn-glycerol + H2O <=> D-Galactose + Glycerol (R01104, EC 3.2.1.22). Catalysed by alpha-galactosidase: MYCMA_2389.
* Epimelibiose <=> D-Mannose + D-Galactose. Epimelibiose + H2O <=> D-Mannose + D-Galactose (R01329, EC 3.2.1.22). Catalysed by alpha-galactosidase: MYCMA_2389.
* Melibiitol <=> D-Sorbitol + D-Galactose. Melibiitol + H2O <=> D-Sorbitol + D-Galactose (R02926, EC 3.2.1.22). Catalysed by alpha-galactosidase: MYCMA_2389.

Name of this pathway: Galactose metabolism - Mycobacteroides abscessus subsp. massiliense GO 06
KEGG pathway mmv00052
Class: Metabolism > Carbohydrate metabolism

Modules complete in this genome
* UDP-Gal biosynthesis, Gal => UDP-Gal (M00554)
* UDP-Galf biosynthesis, UDP-Glc => UDP-Galf (M01004)
